Amino sugar and nucleotide sugar metabolism in Gardnerella vaginalis
Subsystem of 2702.169 (emmamglass/Gardnerella_Pangenome), a genome-scale metabolic model of Gardnerella vaginalis. It holds 14 reactions and 14 genes.
The model file names no subsystems; reactions are grouped by the subsystem or pathway that their identifiers have in BiGG, VMH, KEGG or MetaCyc, so a group may be only a fragment of its pathway.
Gene identifiers with a prefix, such as gvh:HMPREF9231_0227, appear to be sequence matches in KEGG and can belong to other species.

1. UDP-N-acetylmuramate:NADP+ oxidoreductase, EC 1.1.1.158, 1.3.1.98
   UDP-MurNAc + NADP <-> UDP-N-acetylglucosamine enolpyruvate + NADPH + H+  (cytosol)
   Genes: gvh:HMPREF9231_0227

2. UDP-N-acetylmuramate:NADP+ oxidoreductase, EC 1.1.1.158, 1.3.1.98
   NAD + UDP-MurNAc <-> NADH + H+ + UDP-N-acetylglucosamine enolpyruvate  (cytosol)
   Genes: gvh:HMPREF9231_0227

3. chitobiose N-acetylglucosaminohydrolase, EC 3.2.1.52
   Chitobiose + H2O <-> 2 N-Acetyl-beta-D-glucosamine  (cytosol)
   Genes: vig:BKP57_05100 or air:NCTC12972_01135 or gdj:Gdia_1396 or acel:acsn021_26320

4. [1,4-(N-Acetyl-beta-D-glucosaminyl)]n glycanohydrolase, EC 3.2.1.14
   H2O <-> N-Acetyl-D-glucosaminide  (cytosol)
   Genes: roc:HF520_08005

5. [1,4-(N-Acetyl-beta-D-glucosaminyl)]n glycanohydrolase, EC 3.2.1.14
   H2O -> N-Acetyl-beta-D-glucosamine  (cytosol)
   Genes: roc:HF520_08005

6. Udp-4-Deoxy-4-Formamido-L-Arabinose:Undecaprenyl-Phosphate 4-Deoxy-4-Formamido-L-Arabinosyltransferase, EC 2.4.2.-, 2.7.8.30
   UDP-L-Ara4FN + H+ + Undecaprenylphosphate <-> Undecaprenyl phosphate alpha-L-Ara4FN + UDP  (cytosol)
   Genes: pmai:CF386_10915

7. N-Acetyl-D-glucosamine 6-phosphate 2-epimerase, EC 5.1.3.9
   N-Acetyl-D-glucosamine 6-phosphate <-> N-Acetylmannosamine 6-phosphate  (cytosol)
   Genes: gvg:HMPREF0421_20175

8. Phosphoglucosamine Mutase, EC 5.4.2.10
   D-Glucosamine phosphate <-> D-Glucosamine1-phosphate  (cytosol)
   Genes: gvg:HMPREF0421_20430

9. Glucosamine-1-Phosphate N-Acetyltransferase, EC 2.3.1.157
   Acetyl-CoA + D-Glucosamine1-phosphate -> CoA + H+ + N-Acetyl-D-glucosamine1-phosphate  (cytosol)
   Genes: gvh:HMPREF9231_0599

10. Udp-N-Acetylglucosamine Diphosphorylase, EC 2.7.7.23
   N-Acetyl-D-glucosamine1-phosphate + UTP <-> PPi + UDP-N-acetylglucosamine  (cytosol)
   Genes: gvh:HMPREF9231_0599

11. Phosphoenolpyruvate:Udp-N-Acetyl-D-Glucosamine 1-Carboxyvinyl-Transferase, EC 2.5.1.7
   UDP-N-acetylglucosamine + Phosphoenolpyruvate -> UDP-N-acetylglucosamine enolpyruvate + Phosphate  (cytosol)
   Genes: gvh:HMPREF9231_1225

12. D-Glucosamine-6-Phosphate Aminohydrolase (Ketol Isomerizing), EC 3.5.99.6
   H2O + D-Glucosamine phosphate <-> NH3 + 6-O-phosphonato-beta-D-fructofuranose  (cytosol)
   Genes: gvh:HMPREF9231_0060

13. N-Acetyl-D-glucosamine-6-phosphate amidohydrolase, EC 3.5.1.25
   H2O + N-Acetyl-D-glucosamine 6-phosphate <-> Acetate + D-Glucosamine phosphate  (cytosol)
   Genes: gvh:HMPREF9231_0061

14. Glucosamine-Phosphate N-Acetyltransferase, EC 2.3.1.4
   Acetyl-CoA + D-Glucosamine phosphate -> CoA + H+ + N-Acetyl-D-glucosamine 6-phosphate  (cytosol)
   Genes: taa:NMY3_00921

Genes: gvh:HMPREF9231_0227, vig:BKP57_05100, air:NCTC12972_01135, gdj:Gdia_1396, acel:acsn021_26320, roc:HF520_08005, gvg:HMPREF0421_20175, gvg:HMPREF0421_20430, gvh:HMPREF9231_0060, gvh:HMPREF9231_0061, taa:NMY3_00921, pmai:CF386_10915, gvh:HMPREF9231_0599, gvh:HMPREF9231_1225